Glycerolipid metabolism in an organism or community that the file does not name
Subsystem of lane122s000543_bin.1.p (franciscozorrilla/soil_auxo), a genome-scale metabolic model of an organism or community that the file does not name. It holds 3 reactions and 3 genes.
The model file names no subsystems; reactions are grouped by the subsystem or pathway that their identifiers have in BiGG, VMH, KEGG or MetaCyc, so a group may be only a fragment of its pathway.

reaction | equation | compartment | EC | gene rule | PMID
Alcohol dehydrogenase  glycerol  NADP | D-Glyceraldehyde + H+ + NADPH <=> Glycerol + NADP+ | cytosol | 1.1.1.2, 1.1.1.21, 1.1.1.372, 1.1.1.72 | NODE_1_length_546875_cov_126_235881_85 | -
Dihydroxyacetone kinase | ATP + Dihydroxyacetone => ADP + Dihydroxyacetone phosphate + H+ | cytosol | 2.7.1.29 | NODE_1_length_546875_cov_126_235881_349 | -
D-Glyceraldehyde dehydrogenase | D-Glyceraldehyde + H2O + NAD+ => (R)-Glycerate + 2 H+ + NADH | cytosol | 1.2.1.3 | NODE_1_length_546875_cov_126_235881_308 | -